Path2Models BMID000000141196: Phosphonate and phosphinate metabolism
Organism: Frankia sp. (strain CcI3)
11 reactions and 4 genes.
The model assigns no subsystems; reactions are grouped by the KEGG pathway of their KEGG reaction, so a group may be only a fragment of its pathway. Arrows are two-way because the pipeline did not curate directions.

- H(+) + phosphoenolpyruvate <-> 3-phosphonatopyruvate in the intracellular. phosphoenolpyruvate 2,3-phosphonomutase (EC 5.4.2.9), encoded by Francci3_1533 or MetaCyc_GI1F_1564_MONOMER.
- H(+) + CO(2) + phosphonoacetaldehyde <-> 2 H(+) + 3-phosphonatopyruvate in the intracellular. 3-phosphonopyruvate carboxy-lyase (EC 4.1.1.82), no gene assigned.
- 2 H(+) + diphosphate(3-) + alpha-D-ribose 1-methylphosphonate 5-phosphate <-> alpha-D-ribose 1-methylphosphonate 5-triphosphate + H2O in the intracellular. RXN0-6733.c (EC 3.6.1.63), encoded by Francci3_2157.
- H(+) + diphosphate(3-) + CMP-5'-phosphonoformate <-> H(+) + phosphonatoformate + CTP(3-) in the intracellular. CTP:phosphonoformate cytidylyltransferase, no gene assigned.
- H(+) + formate + hydroxymethylphosphonate <-> 2-hydroxyethylphosphonate + dioxygen in the intracellular. R08864 (EC 1.13.11.72), no gene assigned.
- H(+) + NADH(2-) + phosphonoacetaldehyde <-> 2-hydroxyethylphosphonate + NAD(+) in the intracellular. 2-hydroxyethylphosphonate:NAD+ oxidoreductase (EC 1.1.1.309), no gene assigned.
- 1-carboxylatovinyl carboxylatophosphonate(3-) <-> carboxyphosphinopyruvate in the intracellular. 1-carboxyvinyl carboxyphosphonate phosphorylmutase (EC 2.7.8.23), encoded by MetaCyc_GI1F_2234_MONOMER.
- H(+) + carboxyphosphinopyruvate <-> CO(2) + 3-[hydroxy(oxido)phosphoranyl]pyruvate(2-) in the intracellular. carboxyphosphonopyruvate carboxy-lyase (EC 2.7.8.23), encoded by MetaCyc_GI1F_2234_MONOMER.
- H2O + acetyl-CoA(4-) + 3-[hydroxy(oxido)phosphoranyl]pyruvate(2-) <-> H(+) + CoA + phosphinomethylmalate in the intracellular. acetyl-CoA:phosphinopyruvate C-acetyltransferase (thioester-hydrolysing, carboxymethyl forming), no gene assigned.
- H(+) + CoA + N-acetyl demethylphosphinothricin <-> acetyl-CoA(4-) + demethyl-phosphinothricin in the intracellular. acetyl-CoA:demethylphosphinothricin N-acetyltransferase (EC 2.3.1.-), no gene assigned.
- H2O + N-acetyl-phophinothricin tripeptide <-> acetate + phophinothricin tripeptide in the intracellular. N-acetylbialaphos amidohydrolase (EC 3.1.1.-), no gene assigned.

Genes: Francci3_1533, MetaCyc_GI1F_1564_MONOMER, Francci3_2157, MetaCyc_GI1F_2234_MONOMER